YL27 (AGStecher/OMM12-Resource): 4-oxopentanoate degradation
Organism: an organism or community that the file does not name
10 reactions and 2 genes.

- ATP + CoA + Butyrate -> H+ + AMP + PPi + Butyryl-CoA in the cytosol. Butanoate:CoA ligase (AMP-forming) (EC 6.2.1.2, 6.2.1.3), encoded by QQR07952_1. KEGG R01176; MetaNetX MNXR106852.
- NADP + (R)-3-Hydroxyacyl-CoA <-> H+ + NADPH + 3-Oxoacyl-CoA in the cytosol. (3R)-3-Hydroxyacyl-CoA:NADP+ oxidoreductase (EC 1.1.1.36), encoded by QQR08847_1. KEGG R01779; MetaNetX MNXR107165.
- NAD + M_3_Hydroxybutyryl_CoA <-> 2 H+ + NADH + Acetoacetyl-CoA in the cytosol. 3_Hydroxybutyryl_CoA_reductase (EC 1.1.1.36), encoded by QQR08847_1.
- H+ + NADPH + Acetoacetyl-CoA -> NADP + (R)-3-Hydroxybutanoyl-CoA in the cytosol. (R)-3-Hydroxybutanoyl-CoA:NADP+ oxidoreductase (EC 1.1.1.36), encoded by QQR08847_1. KEGG R01977; MetaNetX MNXR107256.
- 2 H+ + NADPH + Acetoacetyl-CoA -> NADP + 3-Hydroxybutanoyl-CoA in the cytosol. (S)-3-Hydroxybutanoyl-CoA:NADP+ oxidoreductase (EC 1.1.1.36), encoded by QQR08847_1. KEGG R05576; MetaNetX MNXR109694.
- H+ + NADPH + 3-Oxodecanoyl-CoA <-> NADP + (R)-Hydroxydecanoyl-CoA in the cytosol. (3R)-3-Hydroxyacyl-CoA:NADP+ oxidoreductase (EC 1.1.1.36), encoded by QQR08847_1.
- H+ + NADPH + 3-Oxododecanoyl-CoA <-> NADP + (R)-3-Hydroxydodecanoyl-CoA in the cytosol. (R)-Hydroxyacyl-CoA:NADP oxidoreductase (EC 1.1.1.36), encoded by QQR08847_1.
- H+ + NADPH + 3-Oxotetradecanoyl-CoA <-> NADP + (R)-3-hydroxytetradecanoyl-coa in the cytosol. (3R)-3-Hydroxyacyl-CoA:NADP+ oxidoreductase (EC 1.1.1.36), encoded by QQR08847_1.
- H+ + NADPH + 3-Oxohexanoyl-CoA <-> NADP + (R)-Hydroxyhexanoyl-CoA in the cytosol. (3R)-3-Hydroxyacyl-CoA:NADP+ oxidoreductase (EC 1.1.1.36), encoded by QQR08847_1.
- H+ + NADPH + 3-Oxooctanoyl-CoA <-> NADP + (R)-Hydroxyoctanoyl-CoA in the cytosol. (3R)-3-Hydroxyacyl-CoA:NADP+ oxidoreductase (EC 1.1.1.36), encoded by QQR08847_1.

Genes: QQR07952_1, QQR08847_1